664662.50 (emmamglass/PATHGENN): Reactions with no subsystem
Organism: Borreliella bavariensis
68 reactions and 28 genes.
Gene identifiers with a prefix, such as bga:BG0728, appear to be sequence matches in KEGG and can belong to other species.

1. CTP:tRNA cytidylyltransferase, EC 2.7.7.72
   CTP + tRNA with a 3' cytidine <-> tRNA with a 3' CC + PPi + H+  (cytosol)
   Genes: bga:BG0728

2. ATP:tRNA adenylyltransferase, EC 2.7.7.72
   tRNA with a 3' CC + ATP <-> PPi + tRNA with a 3' CCA end + H+  (cytosol)
   Genes: bga:BG0728

3. ATP:adenylylsulfate 3'-phosphotransferase, EC 2.7.1.25
   Adenylylselenate + ATP <-> 3'-Phosphoadenylylselenate + ADP + H+  (cytosol)
   Genes: brs:S23_10390 or abf:AMK58_08175 or aar:Acear_2132 or aay:WYH_02984

4. Pled, EC 2.7.7.65
   2 GTP <-> cdiGMP + 2 PPi + 2 H+  (cytosol)
   Genes: hahe:ENC22_03535 or vbh:CMV30_08950 or ade:Adeh_1368

5. Phosphodiesterase (Misleading), EC 3.1.4.52
   H2O + cdiGMP <-> 5'-Phosphoguanylyl(3'->5')guanosine + H+  (cytosol)
   Genes: scot:HBA18_16695 or salh:HMF8227_02526 or kna:B0W47_00965 or amac:MASE_09290

6. 3'(2'),5'-BISPHOSPHATE-NUCLEOTIDASE-RXN, EC 3.1.3.7
   H2O + Adenosine 3-5-bisphosphate -> Phosphate + AMP  (cytosol)
   Genes: kst:KSMBR1_2007 or dat:HRM2_10850 or bgn:BgCN_0643

7. tRNA containing 5-carboxymethylaminomethyl-2-thiouridine:oxygenoxidoreductase, EC 1.5.3.-
   tRNA containing cnm5s2U + O2 + H2O <-> H2O2 + Glyoxalate + tRNA containing 5-aminomethyl-2-thiouridine  (cytosol)
   Genes: cbla:CBLAS_1276

8. Ornithine Ketoacid Aminotransferase, EC 2.6.1.13
   Glyoxalate + Ornithine <-> L-Glutamate5-semialdehyde + Glycine  (cytosol)

9. Protein biosynthesis
   0.05 L-Histidine + 0.5 L-Alanine + 0.25 L-Arginine + 0.5 L-Asparagine + 0.5 L-Aspartate + 0.05 L-Cysteine + 0.25 L-Glutamine + 0.5 L-Glutamate + 0.5 Glycine + 0.5 L-Isoleucine + 0.5 L-Leucine + 0.5 L-Lysine + 0.25 L-Methionine + 0.5 L-Phenylalanine + 0.25 L-Proline + 0.5 L-Serine + 0.5 L-Threonine + 0.05 L-Tryptophan + 0.25 L-Tyrosine + 0.5 L-Valine + H2O + 20 ATP -> Protein biosynthesis + 20 ADP + 20 Phosphate  (cytosol)

10. Biomass Reaction
   0.4 Protein biosynthesis + 0.15 RNA transcription + 0.05 DNA replication + 0.05 Lipid + 0.2 Cofactor Pool + 20 H2O + 20 ATP -> Biomass + 20 ADP + 20 Phosphate  (cytosol)

11. Ornithine Ketoacid Aminotransferase, EC 2.6.1.13
   Ornithine + 4-methylthio 2-oxobutyrate <-> L-Methionine + L-Glutamate5-semialdehyde  (cytosol)

12. Aminotransferase
   L-Methionine + 3MOP <-> 4-methylthio 2-oxobutyrate + L-Isoleucine  (cytosol)

13. Valine--Isoleucine Aminotransferase, EC 2.6.1.32
   L-Valine + 3MOP <-> 3-Methyl-2-oxobutanoate + L-Isoleucine  (cytosol)

14. Aminotransferase
   L-Tyrosine + 3MOP <-> p-hydroxyphenylpyruvate + L-Isoleucine  (cytosol)

15. Proline-Multi.C
   ATP + NADPH + L-Glutamate + H+ <-> NADP + ADP + Phosphate + L-Glutamate5-semialdehyde  (cytosol)

16. S-adenosyl-L-methionine:tRNA 5-methylaminomethyl-2-thiouridinemethyltransferase, EC 2.1.1.61
   tRNA containing 5-aminomethyl-2-thiouridine + S-Adenosyl-L-methionine <-> tRNA containing 5-methylaminomethyl-2-thiouridylate + S-Adenosyl-homocysteine + H+  (cytosol)
   Genes: cbla:CBLAS_1276

17. ATP:N-acetyl-D-glucosamine 1-phosphotransferase, EC 2.7.1.162
   ATP + N-Acetyl-beta-D-glucosamine <-> 2-acetamido-2-deoxy-1-O-phosphonato-alpha-D-glucopyranose + ADP + H+  (cytosol)
   Genes: rva:Rvan_3095

18. N-Acetylmuramoyl-Ala amidohydrolase, EC 3.5.1.28
   N-Acetylmuramoyl-Ala + H2O <-> N-Acetyl-D-muramoate + L-Alanine  (cytosol)
   Genes: bga:BG0689 or elm:ELI_3850 or bga:BG0644

19. 2-Acylglycerol Acylhydrolase, EC 3.1.1.23
   2-Glyceride + H2O <-> Carboxylic acid + Glycerol + H+  (cytosol)
   Genes: msq:BKP64_17560

20. Monocarboxylic acid amide amidohydrolase, EC 3.5.1.4
   Monocarboxylic acid amide + H2O <-> NH3 + Carboxylic acid  (cytosol)
   Genes: lagg:B0E33_10030

21. cardiolipin synthase (periplasmic, n-C18:0)
   2 Phosphatidylglycerol dioctadecanoyl <-> Glycerol + cardiolipin tetraoctadecanoyl  (cytosol)

22. cardiolipin hydrolase (periplasm, n-C18:0)
   cardiolipin tetraoctadecanoyl + H2O <-> 1,2-dioctadecanoyl-sn-glycerol 3-phosphate + Phosphatidylglycerol dioctadecanoyl  (cytosol)

23. Phospholipase A1 (phosphatidate, n-C18:0) (periplasm), EC 3.1.1.32
   H2O + 1,2-dioctadecanoyl-sn-glycerol 3-phosphate <-> H+ + ocdca + 2-octadecanoyl-sn-glycerol 3-phosphate  (cytosol)

24. Lysophospholipase L2 (2-acylglycerophosphotidate, n-C18:0), EC 3.1.1.5
   2-octadecanoyl-sn-glycerol 3-phosphate + H2O <-> ocdca + 2 H+ + Glycerol-3-phosphate  (cytosol)

25. Lysophospholipase L2 (2-acylglycerophosphotidate, n-C14:0), EC 3.1.1.5
   H2O + 2-tetradecanoyl-sn-glycerol 3-phosphate <-> 2 H+ + Glycerol-3-phosphate + Myristic acid  (cytosol)

26. Lysophospholipase L2 (2-acylglycerophosphotidate, n-C16:0), EC 3.1.1.5
   H2O + 2-hexadecanoyl-sn-glycerol 3-phosphate <-> 2 H+ + Glycerol-3-phosphate + Palmitate  (cytosol)

27. Phosphatidylglycerol synthase (n-C14:0), EC 2.7.8.5
   Glycerol-3-phosphate + CDP-1,2-ditetradecanoylglycerol <-> Phosphatidylglycerophosphate ditetradecanoyl + CMP  (cytosol)

28. Lipid composition
   0.005 Phosphatidylglycerophosphate ditetradecanoyl + 0.005 Phosphatidylglycerophosphate dihexadecanoyl + 0.005 Phosphatidylglycerol dioctadecanoyl + 0.005 Diglucosyl-1,2 dipalmitoylglycerol + 0.005 Diglucosyl-1,2 dimyristoylglycerol + 0.005 Monoglucosyl-1,2 dipalmitoylglycerol + 0.005 Monoglucosyl-1,2 dimyristoylglycerol -> Lipid  (cytosol)

29. Phosphatidylglycerol synthase (n-C16:0), EC 2.7.8.5
   Glycerol-3-phosphate + CDP-1,2-dihexadecanoylglycerol <-> Phosphatidylglycerophosphate dihexadecanoyl + CMP  (cytosol)

30. Phospholipase A1 (phosphatidate, n-C16:0) (periplasm), EC 3.1.1.32
   H2O + 1,2-dihexadecanoyl-sn-glycerol 3-phosphate <-> 2-hexadecanoyl-sn-glycerol 3-phosphate + H+ + Palmitate  (cytosol)

31. Phospholipase A1 (phosphatidate, n-C14:0) (periplasm), EC 3.1.1.32
   1,2-ditetradecanoyl-sn-glycerol 3-phosphate + H2O <-> Myristic acid + 2-tetradecanoyl-sn-glycerol 3-phosphate + H+  (cytosol)

32. Acylphosphatase, EC 3.6.1.7
   H2O + 1,3-Bisphospho-D-glycerate -> Phosphate + H+ + 3-Phosphoglycerate  (cytosol)
   Genes: bga:BGB01

33. [enzyme]-S-sulfanylcysteine:tRNA-uridine sulfurtransferase(ATP-hydrolysing), EC 2.8.1.4
   tRNA uridine + C15812 + ATP <-> tRNA containing s2U + C15811 + PPi + AMP  (cytosol)
   Genes: bga:BG0705

34. tRNA-guanine:queuine tRNA-ribosyltransferase, EC 2.4.2.29
   Base Q + tRNA guanine <-> tRNA queuine + Guanine  (cytosol)
   Genes: bga:BG0835 or psf:PSE_3210

35. Atp:L-Selenomethione S-Adenosyltransferase, EC 2.5.1.6
   Selenomethionine + H2O + ATP <-> Se-Adenosylselenomethionine + Phosphate + PPi + H+  (cytosol)
   Genes: bgb:KK9_0380

36. Glucose 6-Phosphate Dehydrogenase (G6P-A), EC 1.1.1.49
   NADP + 6-O-phosphonato-alpha-D-glucopyranose <-> NADPH + H+ + 6-phospho-D-glucono-1-5-lactone  (cytosol)
   Genes: bga:BG0658

37. 5',5'''-P-1,P-4-tetraphosphate phosphorylase
   ADP + GTP + H+ <-> H2O + Phosphate + AppppA  (cytosol)

38. rxn40643_c, EC 1.14.14.47
   3 Reduced-flavodoxins + 4 O2 + 2 L-Arginine + 4 H+ <-> 2 NO + 3 Oxidized-flavodoxins + 4 H2O + 2 Citrulline  (cytosol)

39. Nitric Oxide,Nad(P)H:Oxygen Oxidoreductase, EC 1.14.12.17
   2 O2 + 2 NO + NADH-P-OR-NOP <-> 2 Nitrate + H+ + NAD(P)+  (cytosol)

40. Nitrite:Nitrite Oxidoreductase, EC 1.7.6.1
   3 Nitrite <-> H2O + H+ + Nitrate + 2 NO  (cytosol)

41. 4-Aminobenzoate Hydroxylase, EC 1.14.13.27
   NADH-P-OR-NOP + O2 + 2 H+ + ABEE <-> NAD(P)+ + H2O + CO2 + p-Aminophenol  (cytosol)

42. Lumped Isoleucine Synthesis, EC 1.1.1.86, 4.2.1.9
   NADPH + H+ + 2-Aceto-2-hydroxybutanoate <-> H2O + NADP + 3MOP  (cytosol)

43. Metanesulfonate reductase (NADPH2), EC 1.8.2.2
   3 H2O + 3 NADP + MTTL <-> methanesulfonate + 3 NADPH + 4 H+  (cytosol)

44. L-aspartate:NADP+ oxidoreductase (deaminating), EC 1.4.1.21
   H2O + NADP + L-Aspartate <-> Oxaloacetate + NADPH + NH3 + H+  (cytosol)

45. CDP-Diacylglycerol pyrophostatase (n-C14:0), EC 3.6.1.26
   CDP-1,2-ditetradecanoylglycerol + H2O <-> CMP + H+ + 1,2-ditetradecanoyl-sn-glycerol 3-phosphate  (cytosol)

46. diacylglycerol kinase (n-C14:0), EC 2.7.1.107
   1,2-Diacyl-sn-glycerol ditetradecanoyl + ATP <-> ADP + 1,2-ditetradecanoyl-sn-glycerol 3-phosphate  (cytosol)

47. diacylglycerol kinase (n-C16:0), EC 2.7.1.107
   1,2-Diacyl-sn-glycerol dihexadecanoyl + ATP <-> 1,2-dihexadecanoyl-sn-glycerol 3-phosphate + ADP  (cytosol)

48. CDP-Diacylglycerol pyrophostatase (n-C16:0), EC 3.6.1.26
   CDP-1,2-dihexadecanoylglycerol + H2O <-> CMP + H+ + 1,2-dihexadecanoyl-sn-glycerol 3-phosphate  (cytosol)

49. Sodium Pump, EC 3.6.3.9, 7.2.2.l
   H2O [extracellular] + 2 K+ [extracellular] + ATP [cytosol] + 3 Na+ [extracellular] <-> 2 K+ [cytosol] + ADP [cytosol] + Phosphate [cytosol] + H+ [cytosol] + 3 Na+ [cytosol]

50. Cofactor Pool
   0.005 BIOT + 0.005 Folate + 0.005 ABEE + 0.005 PAN + 0.005 Pyridoxol + 0.005 Nicotinamide + 0.005 Riboflavin + 0.005 Thiamin + 0.005 Co2+ + 0.005 Mn2+ + 0.005 Mg + 0.005 Na+ + 0.005 Ca2+ + 0.005 Fe2+ + 0.005 K+ + 0.005 Cl- + 0.005 Acetyl-CoA + 0.0005 CoA + 0.0005 FAD + 0.005 NAD + 0.005 NADH + 0.005 NADP + 0.005 NADPH + 0.005 ATP + 0.005 ADP + 0.5 Phosphate + 0.005 PPi + 0.005 GTP + 0.005 GDP -> Cofactor Pool  (cytosol)

51. E 4 Hydroxy 3 Methylbut 2 En 1 Yl Diphosphate Oxidized Ferredoxin Oxidoreductase Hydrating
   10 H+ + 5 2-C-methyl-D-erythritol2-4-cyclodiphosphate + 2 Reducedferredoxin <-> 5 H2O + 5 1-Hydroxy-2-methyl-2-butenyl 4-diphosphate + 2 Oxidizedferredoxin  (cytosol)

52. L Glutamate Ferredoxin Oxidoreductase Transaminating
   10 2-Oxoglutarate + 10 L-Glutamine + 20 H+ + 7 Reducedferredoxin <-> 20 L-Glutamate + 7 Oxidizedferredoxin  (cytosol)

53. rxn00750
   L-Glutamate + Dopaquinone -> Pyrroloquinoline-quinone + 14 H+  (cytosol)

54. Fatty acid oxidation (octadecanoate)
   8 NADH + PPi + AMP + 9 Acetyl-CoA + 9 H+ + 8 FADH2 -> 8 H2O + ATP + 8 NAD + 9 CoA + 8 FAD + ocdca  (cytosol)

55. rxn41598_c, EC 1.18.6.2
   40 H2O + 40 ATP + N2 + 12 Reduced-ferredoxins <-> 40 ADP + 40 Phosphate + 2 NH3 + 26 H+ + 3 H2 + 12 Oxidized-ferredoxins  (cytosol)

56. RNA transcription
   0.5 CTP + 0.5 UTP + 2 ATP + 0.5 GTP + H2O -> RNA transcription + 2 ADP + 2 Phosphate + PPi  (cytosol)

57. Fatty acid oxidation (n-C16:0)
   7 NADH + PPi + AMP + 8 Acetyl-CoA + 8 H+ + 7 FADH2 -> 7 H2O + ATP + 7 NAD + 8 CoA + 7 FAD + Palmitate  (cytosol)

58. NTPase, EC 3.6.1.15
   H2O + dGTP <-> ADP + Phosphate + H+  (cytosol)

59. myristoyl-UDP-glucosyltransferase (monoglucosyl)
   UDP-glucose + 1,2-Diacyl-sn-glycerol ditetradecanoyl <-> Monoglucosyl-1,2 dimyristoylglycerol + UDP  (cytosol)

60. myristoyl-UDP-glucosyltransferase (diglucosyl)
   UDP-glucose + Monoglucosyl-1,2 dimyristoylglycerol <-> Diglucosyl-1,2 dimyristoylglycerol + UDP  (cytosol)

61. Fatty acid oxidation (tetradecanoate)
   6 NADH + PPi + AMP + 7 Acetyl-CoA + 7 H+ + 6 FADH2 -> 6 H2O + ATP + 6 NAD + 7 CoA + 6 FAD + Myristic acid  (cytosol)

62. palmitoyl-UDP-glucosyltransferase (monoglucosyl)
   UDP-glucose + 1,2-Diacyl-sn-glycerol dihexadecanoyl <-> UDP + Monoglucosyl-1,2 dipalmitoylglycerol  (cytosol)

63. palmitoyl-UDP-glucosyltransferase (diglucosyl)
   Monoglucosyl-1,2 dipalmitoylglycerol + UDP-glucose <-> Diglucosyl-1,2 dipalmitoylglycerol + UDP  (cytosol)

64. 2-Methylpropanoyl-CoA CoA-carbonylmutase, EC 5.4.99.13
   Isobutyryl-CoA <-> Butyryl-CoA  (cytosol)

65. fatty acid oxidation (Butanoyl-CoA )
   H2O + NAD + FAD + Butyryl-CoA <-> NADH + H+ + Acetoacetyl-CoA + FADH2  (cytosol)

66. DNA replication
   dATP + 0.5 dCTP + TTP + 0.5 dGTP + 4 ATP + H2O -> DNA replication + 4 ADP + 4 Phosphate + PPi  (cytosol)

67. (R)-2-hydroxybutane-1,2,4-tricarboxylate hydro-lyase [(1R,2S)-1-hydroxybutane-1,2,4-tricarboxylate-forming], EC 4.2.1.114
   Homocitrate <-> Homoisocitrate  (cytosol)

68. Hydrogen selenide:NADP+ oxidoreductase, EC 1.8.1.2
   3 H2O + 3 NADPH + Selenide <-> 3 NADP + 10 H+ + Selenite  (cytosol)